A KEGG organism pathway
Organism: Stenotrophomonas sp. P2112 (Prokaryotes > Bacteria > other Gammaproteobacteria > Stenotrophomonas)
Projected from a reference pathway through KEGG orthologs, so not all of it need apply to this organism.
Only part of this genome's gene assignments is listed here.

[Genes]
gspD (ACEPA4_02995): general secretion pathway protein D [K02453]
gspD (ACEPA4_11205): general secretion pathway protein D [K02453]
gspG (ACEPA4_02955): general secretion pathway protein G [K02456]
gspG (ACEPA4_11225): general secretion pathway protein G [K02456]
gspM (ACEPA4_02985): general secretion pathway protein M [K02462]
gspM (ACEPA4_11210): general secretion pathway protein M [K02462]
secA (ACEPA4_03305): preprotein translocase subunit SecA [K03070; EC 7.4.2.8]
secB (ACEPA4_00600): preprotein translocase subunit SecB [K03071]
secE (ACEPA4_03910): preprotein translocase subunit SecE [K03073]
secF (ACEPA4_08320): preprotein translocase subunit SecF [K03074]
secG (ACEPA4_14050): preprotein translocase subunit SecG [K03075]
secY (ACEPA4_04075): preprotein translocase subunit SecY [K03076]
ffh (ACEPA4_05930): signal recognition particle subunit SRP54 [K03106; EC 3.6.5.4]
ftsY (ACEPA4_07995): fused signal recognition particle receptor [K03110]
tatA (ACEPA4_19800): sec-independent protein translocase protein TatA [K03116]
tatB (ACEPA4_19795): sec-independent protein translocase protein TatB [K03117]
tatC (ACEPA4_19790): sec-independent protein translocase protein TatC [K03118]
virB11 (ACEPA4_12400): type IV secretion system protein VirB11 [K03196; EC 7.4.2.8]
yajC (ACEPA4_08310): preprotein translocase subunit YajC [K03210]
yidC (ACEPA4_20110): YidC/Oxa1 family membrane protein insertase [K03217]

This pathway is Bacterial secretion system - Stenotrophomonas sp. P2112.
KEGG pathway stez03070
Class: Environmental Information Processing > Membrane transport
